Cardiolipin Biosynthesis CL(i-12:0/i-20:0/i-17:0/a-17:0) (SMP0053847, PW054755)

Organism: Homo sapiens
Category: Disease

Steps
1. NADH + Dihydroxyacetone phosphate + Hydrogen Ion => NAD + Glycerol 3-phosphate; enzyme: Glycerol-3-phosphate dehydrogenase [NAD(+)], cytoplasmic (GPD1)
2. Isododecanoyl-CoA + Glycerol 3-phosphate => Coenzyme A + LPA(i-12:0/0:0); enzyme: Glycerol-3-phosphate acyltransferase 1, mitochondrial (GPAM)
3. LPA(i-12:0/0:0) + Isoeicosanoyl-CoA => Coenzyme A + PA(i-12:0/i-20:0); enzyme: 1-acyl-sn-glycerol-3-phosphate acyltransferase epsilon (AGPAT5)
4. Cytidine triphosphate + PA(i-12:0/i-20:0) => CDP-DG(i-12:0/i-20:0) + Pyrophosphate; enzyme: Phosphatidate cytidylyltransferase 2 (CDS2); EC 2.7.7.41
5. CDP-DG(i-12:0/i-20:0) + Glycerol 3-phosphate => Cytidine monophosphate + PGP(i-12:0/i-20:0); enzyme: CDP-diacylglycerol--glycerol-3-phosphate 3-phosphatidyltransferase, mitochondrial (PGS1); EC 2.7.8.5
6. Water + PGP(i-12:0/i-20:0) => Phosphate + PG(i-12:0/i-20:0); enzyme: Phosphatidylglycerophosphatase and protein-tyrosine phosphatase 1 (PTPMT1)
7. CDP-DG(i-17:0/a-17:0) + PG(i-12:0/i-20:0) => Cytidine monophosphate + CL(i-12:0/i-20:0/i-17:0/a-17:0); enzyme: Cardiolipin synthase (CRLS1)

Linked pathways
Glycolysis via Dihydroxyacetone phosphate

Proteins
Phosphatidate cytidylyltransferase 2 (CDS2, O95674); Cardiolipin synthase (CRLS1, Q9UJA2); CDP-diacylglycerol--glycerol-3-phosphate 3-phosphatidyltransferase, mitochondrial (PGS1, Q32NB8); Glycerol-3-phosphate acyltransferase 1, mitochondrial (GPAM, Q9HCL2); Glycerol-3-phosphate dehydrogenase [NAD(+)], cytoplasmic (GPD1, P21695); Phosphatidylglycerophosphatase and protein-tyrosine phosphatase 1 (PTPMT1, Q8WUK0); 1-acyl-sn-glycerol-3-phosphate acyltransferase epsilon (AGPAT5, Q9NUQ2)

Metabolites
CDP-DG(i-12:0/i-20:0); CDP-DG(i-17:0/a-17:0); CL(i-12:0/i-20:0/i-17:0/a-17:0); Coenzyme A; Cytidine monophosphate; Cytidine triphosphate; Dihydroxyacetone phosphate; Glycerol 3-phosphate; Hydrogen Ion; Isododecanoyl-CoA; Isoeicosanoyl-CoA; LPA(i-12:0/0:0); NAD; NADH; PA(i-12:0/i-20:0); PG(i-12:0/i-20:0); PGP(i-12:0/i-20:0); Phosphate; Pyrophosphate; Water

Description
Cardiolipin (CL) is an important component of the inner mitochondrial membrane where it constitutes about 20% of the total lipid composition. It is essential for the optimal function of numerous enzymes that are involved in mitochondrial energy metabolism. (Wikipedia) Cardiolipin biosynthesis occurs mainly in the mitochondria, but there also exists an alternative synthesis route for CDP-diacylglycerol that takes place in the endoplasmic reticulum. This second route may supplement this pathway. All membrane-localized enzymes are coloured dark green in the image. First, dihydroxyacetone phosphate (or glycerone phosphate) from glycolysis is used by the cytosolic enzyme glycerol-3-phosphate dehydrogenase [NAD(+)] to synthesize sn-glycerol 3-phosphate. Second, the mitochondrial outer membrane enzyme glycerol-3-phosphate acyltransferase esterifies an acyl-group to the sn-1 position of sn-glycerol 3-phosphate to form 1-acyl-sn-glycerol 3-phosphate (lysophosphatidic acid or LPA). Third, the enzyme 1-acyl-sn-glycerol-3-phosphate acyltransferase converts LPA into phosphatidic acid (PA or 1,2-diacyl-sn-glycerol 3-phosphate) by esterifying an acyl-group to the sn-2 position of the glycerol backbone. PA is then transferred to the inner mitochondrial membrane to continue cardiolipin synthesis. Fourth, magnesium-dependent phosphatidate cytidylyltransferase catalyzes the conversion of PA into CDP-diacylglycerol. Fifth, CDP-diacylglycerol--glycerol-3-phosphate 3-phosphatidyltransferase synthesizes phosphatidylglycerophosphate (PGP). Sixth, phosphatidylglycerophosphatase and protein-tyrosine phosphatase dephosphorylates PGP to form phosphatidylglycerol (PG). Last, cardiolipin synthase catalyzes the synthesis of cardiolipin by transferring a phosphatidyl group from a second CDP-diacylglycerol to PG. It requires a divalent metal cation cofactor. Newly synthesized cardiolipins undergo remodeling, a process carried out by the enzyme tafazzin. A mutated tafazzin gene disrupts this post-synthetic remodeling and causes Barth syndrome (BTHS), an X-linked human disease (PMID: 16973164). BTHS patients seem to lack acyl specificity and consequently, many potential cardiolipin species can exist (PMID: 16226238).

References
PMID 16678169, PMID 21173190, PMID 22409430, PMID 18238778, PMID 16460752, PMID 24549054, PMID 7772607, PMID 14702039, PMID 17974005